2-oxoisovalerate decarboxylation to isobutanoyl-CoA in Prevotella sp.
Subsystem of Prevotella_sp._TF2-5_[PrespTF25_FD]-draft (thh32/MiMiC2), a genome-scale metabolic model of Prevotella sp.. It holds 7 reactions and 4 genes.

reaction | equation | compartment | EC | gene rule | PMID
rxn00154_c0: pyruvate:NAD+ 2-oxidoreductase (CoA-acetylating) | NAD + Pyruvate + CoA => CO2 + NADH + Acetyl-CoA | cytosol | 1.8.1.4, 1.6.4.3 | scaffold00003_152281_151067 | -
rxn00908_c0: glycine synthase | NAD + Glycine + Tetrahydrofolate => CO2 + NADH + NH3 + 5-10-Methylenetetrahydrofolate | cytosol | 1.4.4.2 | (scaffold00003_155059_153746 and scaffold00003_153719_152370) or scaffold00003_156623_155574 or scaffold00003_152281_151067 | -
rxn01241_c0: Dihydrolipoamide:NAD+ oxidoreductase | NAD + Dihydrolipoamide <=> H+ + NADH + Lipoamide | cytosol | 1.8.1.4, 1.6.4.3 | scaffold00003_152281_151067 | -
rxn01418_c0: 2-oxoadipate dehydrogenase complex | H+ + NAD + CoA + 2-Oxoadipate => CO2 + NADH + Glutaryl-CoA | cytosol | 1.8.1.4, 1.6.4.3 | scaffold00003_152281_151067 | -
rxn06493_c0: dihydrolipoylprotein:NAD+ oxidoreductase | NAD + Dihydrolipolprotein <=> H+ + NADH + Lipoylprotein | cytosol | 1.8.1.4, 1.6.4.3 | scaffold00003_152281_151067 | -
rxn08094_c0: 2-Oxoglutarate dehydrogenase complex | NAD + 2-Oxoglutarate + CoA => CO2 + NADH + Succinyl-CoA | cytosol | 1.8.1.4, 1.6.4.3 | scaffold00003_152281_151067 | -
rxn15694_c0: enzyme N6-(dihydrolipoyl)lysine:NAD+ oxidoreductase | NAD + Dihydrolipoamide-E <=> H+ + NADH + Enzyme N6-(lipoyl)lysine | cytosol | 1.8.1.4, 1.6.4.3 | scaffold00003_152281_151067 | -

Genes: scaffold00003_152281_151067, scaffold00003_155059_153746, scaffold00003_153719_152370, scaffold00003_156623_155574